Arginine and proline metabolism in Streptococcus agalactiae STIR CD 28
Subsystem of AGORA2 Streptococcus agalactiae STIR CD 28, a genome-scale metabolic model of Streptococcus agalactiae STIR CD 28, version 2.01. It holds 18 reactions and 27 genes.

1. 1-Pyrroline-4-hydroxy-2-carboxylate aminohydrolase (decyclizing), EC 3.5.4.22
   1-Pyrroline-4-hydroxy-2-carboxylate + H2O + H+ <-> 2,5-Dioxopentanoate + Ammonium  (cytosol)
   Genes: SAG0132_RS119940

2. 5-deoxyadenosine nuclosidase
   5-Deoxyadenosine + H2O -> 5-deoxyribose + Adenine  (cytosol)

3. Adenosylmethionine Decarboxylase, EC 4.1.1.50
   S-Adenosyl-L-methionine + H+ -> S-Adenosylmethioninamine + CO2  (cytosol)

4. L-Arginine:glycine amidinotransferase
   4-Aminobutanoate + L-arginine <-> 4-Guanidinobutanoate + Ornithine  (cytosol)
   Genes: SAG0132_RS112465 or fsa [WP_000873297.1] or SAG0132_RS118190 or SAG0132_RS112830

5. ornithine transaminase, EC 2.6.1.13
   2-Oxoglutarate + Ornithine -> L-Glutamate 5-semialdehyde + L-glutamate  (cytosol)

6. glutamate 5-kinase, EC 2.7.2.11
   ATP + L-glutamate -> ADP + L-Glutamate 5-phosphate  (cytosol)
   Genes: 1154856.3.877.peg

7. Arginine deiminase, EC 3.5.3.6
   L-arginine + H2O -> L-citrulline + Ammonium  (cytosol)
   Genes: (SAG0132_RS119330 or WP_000194840.1) or (WP_000194840.1 or SAG0132_RS119330)

8. Carbamate kinase, EC 2.7.2.2
   ATP + CO2 + Ammonium <-> ADP + Carbamoyl phosphate + 2 H+  (cytosol)
   Genes: arcC [WP_001074357.1] or SAG0132_RS119050 or WP_000237846.1 or SAG0132_RS119345

9. N-acetylornithine carbamoyltransferase, EC 2.1.3.9
   N(2)-acetyl-L-ornithine + Carbamoyl phosphate -> N-Acetyl-L-citrulline + phosphate  (cytosol)
   Genes: WP_000141744.1 or QOR44_RS01285 [WP_000203489.1] or WP_000141868.1 or SAG0132_RS112460 or SAG0132_RS116435 or WP_001203820.1

10. Creatinine iminohydrolase
   creatinine + H2O + H+ <-> N-Methylhydantoin + Ammonium  (cytosol)
   Genes: SAG0132_RS119950

11. L-Erythro-4-Hydroxyglutamate:2-Oxoglutarate Aminotransferase, EC 2.6.1.1
   2-Oxoglutarate + erythro-4-hydroxy-L-glutamate(1-) -> 4-hydroxy-2-oxoglutarate(2-) + L-glutamate  (cytosol)
   Genes: SAG0132_RS119890 or QOR44_RS02875 [WP_000221826.1]

12. 2-dehydro-3-deoxy-phosphogluconate aldolase, EC 4.1.2.14
   4-hydroxy-2-oxoglutarate(2-) <-> glyoxylate + Pyruvate  (cytosol)
   Genes: (SAG0132_RS116165 and SAG0132_RS116165) or SAG0132_RS116165

13. gamma-glutamyl-gamma aminobutyric acid dehydrogenase, EC 1.2.1.-
   gamma-glutamyl-gamma-butyraldehyde + H2O + NADP+ <-> gamma-glutamyl-gamma aminobutyric acid + 2 H+ + NADPH  (cytosol)
   Genes: SAG0132_RS111365 or WP_000542450.1

14. Gamma-glutamyl-gamma aminobutyric acid dehydrogenase, NAD, EC 1.2.1.-
   gamma-glutamyl-gamma-butyraldehyde + H2O + NAD+ <-> gamma-glutamyl-gamma aminobutyric acid + 2 H+ + NADH  (cytosol)
   Genes: SAG0132_RS111365 or WP_000542450.1

15. methylthioadenosine nucleosidase, EC 3.2.2.16
   5-Methylthioadenosine + H2O -> 5-Methylthio-D-ribose + Adenine  (cytosol)
   Genes: SAG0132_RS115850 and SAG0132_RS115850

16. L-ProlineNADP+ 5-oxidoreductase, EC 1.5.1.2
   NADP+ + L-proline <-> 1-Pyrroline-5-carboxylate + 2 H+ + NADPH  (cytosol)
   Genes: SAG0132_RS115485 or WP_001865901.1

17. L-ProlineNAD+ 5-Oxidoreductase, EC 1.5.1.2, 1.5.99.8
   NAD+ + L-proline -> 1-Pyrroline-5-carboxylate + 2 H+ + NADH  (cytosol)
   Genes: SAG0132_RS115485 or WP_001865901.1

18. Succinylarginine dihydrolase, EC 2.6.1.69
   2 H2O + 2 H+ + N2-Succinyl-L-arginine -> CO2 + 2 Ammonium + N2-Succinyl-L-ornithine  (cytosol)
   Genes: WP_000194840.1 or SAG0132_RS119330

Genes: SAG0132_RS119940, WP_000141744.1, QOR44_RS01285, WP_000141868.1, SAG0132_RS112460, SAG0132_RS116435, WP_001203820.1, SAG0132_RS112465, fsa, SAG0132_RS118190, SAG0132_RS112830, SAG0132_RS119330, WP_000194840.1, arcC, SAG0132_RS119050, WP_000237846.1, SAG0132_RS119345, SAG0132_RS119950, SAG0132_RS116165, SAG0132_RS119890, QOR44_RS02875, SAG0132_RS111365, WP_000542450.1, 1154856.3.877.peg, SAG0132_RS115850, SAG0132_RS115485, WP_001865901.1